One subsystem of SRR9275023.asm1 (Gibbons-Lab/2021_microbiome_course_data), a genome-scale metabolic model of an organism or community that the file does not name: 13 reactions and 12 genes.
The model file names no subsystems; reactions are grouped by the subsystem or pathway that their identifiers have in BiGG, VMH, KEGG or MetaCyc, so a group may be only a fragment of its pathway.

1. Beta-glucosidase, EC 3.2.1.21, 3.2.1.74
   Cellobiose + H2O <-> 2 D-Glucose  (cytosol)
   Genes: k141_57_1 or k141_57_12

2. Maltose 6  phosphate glucosidase, EC 3.2.1.122
   H2O + Maltose 6'-phosphate <-> D-Glucose 6-phosphate + D-Glucose  (cytosol)

3. FFSD_2
   H2O + Sucrose 6-phosphate -> Beta-D-fructose + D-Glucose 6-phosphate  (cytosol)
   Genes: k141_57_163

4. Glycogen synthase  ADPGlc   4 units
   4 ADPglucose -> 4 ADP + Glycogen 4 units linear glucan + 4 H+  (cytosol)

5. 1 4 alpha glucan branching enzyme  glyg4n   bglyg4n
   Glycogen 4 units linear glucan -> Branching glycogen 4 units  (cytosol)
   Genes: k141_51_29

6. Glycogen phosphorylase  4 units
   Branching glycogen 4 units + 4 Phosphate -> 4 D-Glucose 1-phosphate  (cytosol)
   Genes: k141_8_31

7. Glycogen debranching enzyme  bglyg4n   glyg4n
   Branching glycogen 4 units -> Glycogen 4 units linear glucan  (cytosol)
   Genes: k141_26_27

8. Glycogen phosphorylase  4 units
   Glycogen 4 units linear glucan + 4 Phosphate -> 4 D-Glucose 1-phosphate  (cytosol)
   Genes: k141_8_31

9. Isoamylase
   Branching glycogen 4 units + H2O -> Maltotetraose  (cytosol)
   Genes: k141_26_27

10. RXN-12960
   ATP + Maltose <-> ADP + H+ + Alpha-maltose 1-phosphate  (cytosol)

11. Maltosyltransferase  4 units specific
   2 Alpha-maltose 1-phosphate -> Glycogen 4 units linear glucan + 2 Phosphate  (cytosol)
   Genes: k141_23_38

12. Alpha glucosidase, EC 3.2.1.20
   H2O + Maltose -> 2 D-Glucose  (cytosol)
   Genes: k141_54_5 or k141_54_53 or k141_57_119 or k141_73_24

13. MNXR86162
   Maltose + Phosphate -> H2O + Maltose 6'-phosphate  (cytosol)
   Genes: k141_8_3

Subsystem: Starch and sucrose metabolism